AAA044O16 (joshamilton/Hamilton_acI_2017): Glycine, serine and threonine metabolism
Organism: an organism or community that the file does not name
15 reactions and 16 genes.
The model file names no subsystems; reactions are grouped by the subsystem or pathway that their identifiers have in BiGG, VMH, KEGG or MetaCyc, so a group may be only a fragment of its pathway.

1. L-Homoserine:NADP+ oxidoreductase, EC 1.1.1.3
   L-Homoserine ⇌ L-Aspartate4-semialdehyde  (cytosol)
   Genes: AAA044O16_CDS_1899

2. L-Homoserine:NAD+ oxidoreductase, EC 1.1.1.3
   L-Homoserine ⇌ L-Aspartate4-semialdehyde  (cytosol)
   Genes: AAA044O16_CDS_1899

3. 3-Phospho-D-glycerate:NAD+ 2-oxidoreductase, EC 1.1.1.95
   3-Phosphoglycerate ⇌ 3-Phosphonooxypyruvate  (cytosol)
   Genes: AAA044O16_CDS_2523

4. 3-Phosphoserine:2-oxoglutarate aminotransferase, EC 2.6.1.52
   phosphoserine ⇌ 3-Phosphonooxypyruvate  (cytosol)
   Genes: AAA044O16_CDS_1560 or AAA044O16_CDS_2229

5. ATP:L-homoserine O-phosphotransferase, EC 2.7.1.39
   L-Homoserine ⇌ O-Phospho-L-homoserine  (cytosol)
   Genes: AAA044O16_CDS_1901

6. O-Phospho-L-homoserine phospho-lyase (adding water), EC 4.2.3.1, 4.2.99.2
   O-Phospho-L-homoserine → L-Threonine  (cytosol)
   Genes: AAA044O16_CDS_1900

7. L-Threonine acetaldehyde-lyase, EC 4.1.2.5
   L-Threonine ⇌ Glycine + Acetaldehyde  (cytosol)
   Genes: AAA044O16_CDS_2779

8. glycine:lipoylprotein oxidoreductase (decarboxylating and, EC 1.4.4.2
   Glycine + Lipoylprotein → S-Aminomethyldihydrolipoylprotein  (cytosol)
   Genes: AAA044O16_CDS_1497

9. S-aminomethyldihydrolipoylprotein:(6S)-tetrahydrofolate, EC 2.1.2.10
   S-Aminomethyldihydrolipoylprotein → Dihydrolipolprotein  (cytosol)
   Genes: AAA044O16_CDS_1492 and AAA044O16_CDS_2667

10. dihydrolipoylprotein:NAD+ oxidoreductase, EC 1.8.1.4
   Dihydrolipolprotein ⇌ Lipoylprotein  (cytosol)
   Genes: (AAA044O16_CDS_1492 and unknown genes or (AAA044O16_CDS_1492 and AAA044O16_CDS_1497)

11. 5,10-Methylenetetrahydrofolate:glycine hydroxymethyltransferase, EC 2.1.2.1
   Glycine ⇌ L-Serine  (cytosol)
   Genes: AAA044O16_CDS_1907

12. L-Serine hydro-lyase (adding indoleglycerol-phosphate), EC 4.2.1.20
   L-Serine + Indoleglycerol phosphate → L-Tryptophan + Glyceraldehyde3-phosphate  (cytosol)
   Genes: AAA044O16_CDS_1415 and AAA044O16_CDS_1414

13. ATP:L-aspartate 4-phosphotransferase, EC 2.7.2.4
   L-Aspartate ⇌ 4-Phospho-L-aspartate  (cytosol)
   Genes: AAA044O16_CDS_1791

14. L-Aspartate-4-semialdehyde:NADP+ oxidoreductase (phosphorylating), EC 1.2.1.11
   4-Phospho-L-aspartate → L-Aspartate4-semialdehyde  (cytosol)
   Genes: AAA044O16_CDS_1792

15. L-O-Phosphoserine phosphohydrolase, EC 3.1.3.3
   phosphoserine → L-Serine  (cytosol)
   Genes: AAA044O16_CDS_1525

Genes: AAA044O16_CDS_2779, AAA044O16_CDS_1899, AAA044O16_CDS_2523, AAA044O16_CDS_1497, AAA044O16_CDS_1900, AAA044O16_CDS_1415, AAA044O16_CDS_1414, AAA044O16_CDS_1560, AAA044O16_CDS_2229, AAA044O16_CDS_1901, AAA044O16_CDS_1907, AAA044O16_CDS_1791, AAA044O16_CDS_1492, AAA044O16_CDS_2667, AAA044O16_CDS_1792, AAA044O16_CDS_1525